Threonine and Lysine Metabolism in Ruthenibacterium lactatiformans 585 1
Subsystem of EMBL GEMs Ruthenibacterium lactatiformans 585 1, a genome-scale metabolic model of Ruthenibacterium lactatiformans 585 1. It holds 12 reactions and 15 genes.
The model file names no subsystems; reactions are grouped by the subsystem or pathway that their identifiers have in BiGG, VMH, KEGG or MetaCyc, so a group may be only a fragment of its pathway.

reaction | equation | compartment | EC | gene rule | PMID
ASPK: Aspartate kinase | L-Aspartate + ATP <-> 4-Phospho-L-aspartate + ADP | cytosol | 2.7.2.4 | TQ39_RS14270 or TQ39_RS00650 | -
ATHRDHr: L-allo-threonine dehydrogenase | L-Allo-threonine + NADP+ <-> L-2-Amino-3-oxobutanoate + H+ + NADPH | cytosol | 1.1.1.381 | - | -
HSDy: Homoserine dehydrogenase (NADPH) | L-Homoserine + NADP+ <-> L-Aspartate 4-semialdehyde + H+ + NADPH | cytosol | 1.1.1.3 | TQ39_RS14280 | -
DHDPS: Dihydrodipicolinate synthase | L-Aspartate 4-semialdehyde + Pyruvate -> 2,3-Dihydrodipicolinate + H+ + 2 H2O | cytosol | - | dapA or dapA or WP_050006637.1 | -
DHDPRy: Dihydrodipicolinate reductase (NADPH) | 2,3-Dihydrodipicolinate + H+ + NADPH -> NADP+ + 2,3,4,5-Tetrahydrodipicolinate | cytosol | 1.3.1.26 | dapB | -
THDPS: Tetrahydrodipicolinate succinylase | H2O + Succinyl-CoA + 2,3,4,5-Tetrahydrodipicolinate -> CoA + N-Succinyl-2-L-amino-6-oxoheptanedioate | cytosol | 2.3.1.117 | - | -
SDPTA: Succinyldiaminopimelate transaminase | 2-Oxoglutarate + N-Succinyl-LL-2,6-diaminoheptanedioate <-> L-Glutamate + N-Succinyl-2-L-amino-6-oxoheptanedioate | cytosol | 2.6.1.17 | - | -
HSK: Homoserine kinase | ATP + L-Homoserine -> ADP + H+ + O-Phospho-L-homoserine | cytosol | 2.7.1.39 | thrB | -
THRS: Threonine synthase | H2O + O-Phospho-L-homoserine -> Phosphate + L-Threonine | cytosol | 4.2.3.1 | thrC | -
SDPDS: Succinyl-diaminopimelate desuccinylase | H2O + N-Succinyl-LL-2,6-diaminoheptanedioate -> LL-2,6-Diaminoheptanedioate + Succinate | cytosol | 3.5.1.18 | TQ39_RS03755 or TQ39_RS04075 or TQ39_RS18740 or WP_082052293.1 or WP_082052294.1 | -
DAPE: Diaminopimelate epimerase | LL-2,6-Diaminoheptanedioate <-> Meso-2,6-Diaminoheptanedioate | cytosol | 5.1.1.7 | dapF | -
DAPDC: Diaminopimelate decarboxylase | Meso-2,6-Diaminoheptanedioate + H+ -> CO2 + L-Lysine | cytosol | 4.1.1.20 | lysA | -